One subsystem of AGORA2 Pseudoalteromonas arctica A 37 1 2, a genome-scale metabolic model of Pseudoalteromonas arctica A 37 1 2, version 2.01: 3 reactions and 1 gene.
Reactions are grouped by the subsystem they have in other AGORA2 strains.

reaction | equation | compartment | EC | gene rule | PMID
Myo-Inositol 1-Phosphatase | H2O + 1D-myo-inositol 1-phosphate(2-) -> myo-inositol + phosphate | cytoplasm | 3.1.3.25 | suhB | -
Myo-Inositol 3-Phosphatase | H2O + 1D-myo-inositol 3-phosphate(2-) -> myo-inositol + phosphate | cytoplasm | 3.1.3.25 | suhB | -
Myo-Inositol 4-Phosphatase | H2O + 1D-myo-inositol 4-phosphate(2-) -> myo-inositol + phosphate | cytoplasm | 3.1.3.25 | suhB | -

Subsystem: Inositol phosphate metabolism